C_symbiosum (DriesClose/Validation-PaRMMoSaHN): L-phenylalanine biosynthesis I
Organism: an organism or community that the file does not name
6 reactions and 5 genes.

reaction | equation | compartment | EC | gene rule | PMID
L-Tryptophan:2-oxoglutarate aminotransferase | 2-Oxoglutarate + L-Tryptophan ⇌ L-Glutamate + Indolepyruvate | cytosol | 2.6.1.1, 2.6.1.57, 2.6.1.27 | NOEMGP_12130 or NOEMGP_17970 or NOEMGP_22015 | -
L-Phenylalanine:2-oxoglutarate aminotransferase | 2-Oxoglutarate + L-Phenylalanine ⇌ L-Glutamate + Phenylpyruvate | cytosol | 2.6.1.1, 2.6.1.57, 2.6.1.27 | NOEMGP_12130 or NOEMGP_17970 or NOEMGP_18415 or NOEMGP_22015 | -
5-Hydroxy-L-tryptophan:2-oxoglutarate aminotransferase | 2-Oxoglutarate + 5-Hydroxy-L-tryptophan ⇌ L-Glutamate + 5-Hydroxyindolepyruvate | cytosol | 2.6.1.1, 2.6.1.57, 2.6.1.27 | NOEMGP_12130 or NOEMGP_17970 or NOEMGP_22015 | -
L-arogenate hydro-lyase (decarboxylating; L-phenylalanine-forming) | H+ + Pretyrosine → H2O + CO2 + L-Phenylalanine | cytosol | 4.2.1.51 | NOEMGP_08750 | -
Chorismate pyruvatemutase | Chorismate → Prephenate | cytosol | 5.4.99.5 | NOEMGP_08750 | -
prephenate hydro-lyase (decarboxylating; phenylpyruvate-forming) | H+ + Prephenate → H2O + CO2 + Phenylpyruvate | cytosol | 4.2.1.51 | NOEMGP_08750 | -

Genes: NOEMGP_12130, NOEMGP_17970, NOEMGP_22015, NOEMGP_08750, NOEMGP_18415